Path2Models BMID000000141170: Selenocompound metabolism
Organism: Vibrio parahaemolyticus serotype O3:K6 (strain RIMD 2210633)
9 reactions and 14 genes.
The model assigns no subsystems; reactions are grouped by the KEGG pathway of their KEGG reaction, so a group may be only a fragment of its pathway. Arrows are two-way because the pipeline did not curate directions.

1. Hydrogen selenide:NADP+ oxidoreductase, EC 1.8.1.2, 1.8.1.9
   2 H(+) + 3 H2O + 3 NADP(+) + hydrogen selenide <=> 5 H(+) + selenous acid + 3 NADPH  (intracellular)
   Genes: trxB [VP1251]

2. R09367
   H(+) + selenous acid + 4 glutathione <=> glutathione disulfide(2-) + 3 H2O + selenodiglutathione(2-)  (intracellular)

3. ATP:selenate adenylyltransferase, EC 2.7.7.4
   2 H(+) + selenic acid + ATP <=> 2 H(+) + diphosphate(3-) + adenosine 5'-phosphoselenate  (intracellular)
   Genes: cysD [VP0292] or cysN [VP0293] or MetaCyc_GHK4_303_MONOMER or MetaCyc_GHK4_304_MONOMER

4. Selenomethionine:tRNAMet ligase (AMP-forming), EC 6.1.1.10
   diphosphate(3-) + AMP + Sem-tRNA(Met) <=> L-selenomethionine + ATP + tRNA(Met)  (intracellular)
   Genes: metG [VP2069]

5. 5-methyltetrahydropteroyltri-L-glutamate:L-selenohomocysteine Se-methyltransferase, EC 2.1.1.13, 2.1.1.14
   5 H(+) + L-selenomethionine + tetrahydropteroyltri-L-glutamate(4-) <=> 5 H(+) + selenohomocysteine + 5-methyltetrahydropteroyltri-L-glutamate(4-)  (intracellular)
   Genes: metE [VP1974] or VP_RS09675 [VP1991] or metH [VP2717] or MetaCyc_GHK4_2029_MONOMER or MetaCyc_GHK4_2046_MONOMER

6. Selenocystathionine L-homocysteine-lyase (deaminating), EC 4.4.1.8
   2 H(+) + NH4(+) + pyruvate + selenohomocysteine <=> 2 H(+) + L-selenocystathionine + H2O  (intracellular)
   Genes: VP_RS05745 [VP1182] or MetaCyc_GHK4_1231_MONOMER

7. O-phosphorylhomoserine:selenocysteine Se-(3-amino-3-carboxypropyl)transferase, EC 2.5.1.-, 2.5.1.48
   H(+) + O-phosphonato-L-homoserine(2-) + L-selenocysteine zwitterion <=> H(+) + L-selenocystathionine + phosphate  (intracellular)
   Genes: VP_RS13575 [VP2765]

8. O4-succinyl-L-homoserine:L-selenocysteine Se-(3-amino-3-carboxypropyl)transferase, EC 2.5.1.48
   H(+) + L-selenocystathionine + succinate(2-) <=> L-selenocysteine zwitterion + O-succinyl-L-homoserinate(1-)  (intracellular)
   Genes: VP_RS13575 [VP2765]

9. methaneselenol:NADP+ oxidoreductase, EC 1.8.1.9
   2 H2O + 2 NADP(+) + methylselenol <=> 2 H(+) + Methylselenic acid + 2 NADPH  (intracellular)
   Genes: trxB [VP1251]